Zeatin biosynthesis in Escherichia coli 2741950
Subsystem of AGORA2 Escherichia coli 2741950, a genome-scale metabolic model of Escherichia coli 2741950, version 2.01. It holds 3 reactions and 4 genes.

1. 2-Isopentenyl-diphosphate:ATP delta2-isopentenyltransferase (2IPDPIPT)
   ATP + Dimethylallyl diphosphate + H+ <-> Isopentenyladenosine-5-triphosphate + Diphosphate  (cytosol)
   Genes: WP_000764731.1 or EC2741950_RS19140

2. O-Acetyl-L-serine acetate-lyase (adding N6-substituted adenine) (ASAL)
   O-Acetyl-L-serine + trans-Zeatin <-> Acetate + H+ + Lupinate  (cytosol)
   Genes: WP_001397623.1 or WP_001394345.1

3. 2-Isopentenyl-diphosphate:ADP delta2-isopentenyltransferase (IPDPIPT)
   ADP + Dimethylallyl diphosphate + H+ <-> Isopnetenyladenosine-5-diphosphate + Diphosphate  (cytosol)
   Genes: EC2741950_RS19140 or WP_000764731.1